Alanine and Aspartate Metabolism in Escherichia coli IAI39
Subsystem of EMBL GEMs Escherichia coli IAI39, a genome-scale metabolic model of Escherichia coli IAI39. It holds 9 reactions and 13 genes.
The model file names no subsystems; reactions are grouped by the subsystem or pathway that their identifiers have in BiGG, VMH, KEGG or MetaCyc, so a group may be only a fragment of its pathway.

reaction | equation | compartment | EC | gene rule | PMID
Alanine racemase | L-Alanine <=> D-Alanine | cytosol | 5.1.1.1 | YP_002407858.1 or YP_002410346.1 | -
D-Amino acid dehydrogenase | D-Alanine + Flavin adenine dinucleotide oxidized + H2O => Flavin adenine dinucleotide reduced + Ammonium + Pyruvate | cytosol | 1.4.99.1 | YP_002407859.1 | -
L-alanine transaminase | 2-Oxoglutarate + L-Alanine <=> L-Glutamate + Pyruvate | cytosol | 2.6.1.2 | YP_002408393.1 or YP_002408477.1 | -
Aspartate transaminase | 2-Oxoglutarate + L-Aspartate <=> L-Glutamate + Oxaloacetate | cytosol | 2.6.1.1 | YP_002406604.1 or YP_002408182.1 | -
L-asparaginase | L-Asparagine + H2O => L-Aspartate + Ammonium | periplasm | 3.5.1.38 | YP_002409300.1 | -
L-asparaginase | L-Asparagine + H2O => L-Aspartate + Ammonium | cytosol | 3.5.1.38 | YP_002406830.1 or YP_002407296.1 or YP_002409300.1 | -
Asparagine synthase (glutamine-hydrolysing) | L-Aspartate + ATP + L-Glutamine + H2O => AMP + L-Asparagine + L-Glutamate + H+ + Diphosphate | cytosol | 6.3.5.4 | YP_002406657.1 | -
Asparagine synthetase | L-Aspartate + ATP + Ammonium => AMP + L-Asparagine + H+ + Diphosphate | cytosol | 6.3.1.1 | YP_002410223.1 | -
L-aspartase | L-Aspartate => Fumarate + Ammonium | cytosol | 4.3.1.1 | YP_002410468.1 | -

Genes: YP_002407858.1, YP_002410346.1, YP_002408393.1, YP_002408477.1, YP_002406830.1, YP_002407296.1, YP_002409300.1, YP_002406657.1, YP_002410223.1, YP_002410468.1, YP_002406604.1, YP_002408182.1, YP_002407859.1